One subsystem of AGORA2 Staphylococcus aureus M1224, a genome-scale metabolic model of Staphylococcus aureus M1224, version 2.01: 24 reactions and 18 genes.

- chorismate + L-glutamine → 4-amino-4-deoxychorismate + L-glutamate in the cytosol. 4-amino-4-deoxychorismate synthase (EC 2.6.1.85), encoded by 1169269.3.632_21.peg or 1169269.3.633_22.peg.
- 4-amino-4-deoxychorismate → 4-Aminobenzoate + proton + Pyruvate in the cytosol. 4-aminobenzoate synthase (EC 4.1.3.38), encoded by 1169269.3.633_22.peg or 1169269.3.634.peg.
- 2-Amino-4-hydroxy-6-hydroxymethyl-7,8-dihydropteridine + 4-Aminobenzoate → Dihydropteroate + Water in the cytosol. dihydropteroate synthase (EC 2.5.1.15), encoded by WWC_RS06360.
- ATP + Dihydropteroate + L-glutamate → ADP + 7,8-Dihydrofolate + proton + hydrogenphosphate in the cytosol. dihydrofolate synthase (EC 6.3.2.12), encoded by 1169269.3.1555_11_19.peg.
- 7,8-Dihydrofolate + Nicotinamide adenine dinucleotide phosphate ⇌ Folate + Nicotinamide adenine dinucleotide phosphate - reduced in the cytosol. dihydrofolate reductase (EC 1.5.1.3), encoded by WWC_RS10815.
- 7,8-Dihydrofolate + proton + Nicotinamide adenine dinucleotide phosphate - reduced ⇌ Nicotinamide adenine dinucleotide phosphate + 5,6,7,8-Tetrahydrofolate in the cytosol. Dihydrofolate Reductase (EC 1.5.1.3), encoded by 1169269.3.1319_12.peg.
- ATP + L-glutamate + 5,6,7,8-Tetrahydrofolate → ADP + proton + hydrogenphosphate + Tetrahydrofolyl-[Glu](2) in the cytosol. TetrahydrofolateL-glutamate gamma-ligase (ADP-forming) (EC 6.3.2.17), encoded by 1169269.3.1555_11_19.peg.
- ATP + Formate + 5,6,7,8-Tetrahydrofolate → 10-Formyltetrahydrofolate + ADP + hydrogenphosphate in the cytosol. Formate-Tetrahydrofolate Ligase (EC 6.3.2.17), encoded by WWC_RS12280.
- 10-Formyltetrahydrofolate + ATP + 4 L-glutamate → 10-formyltetrahydrofolate-[Glu](5) + ADP + 3 Water + proton + hydrogenphosphate in the cytosol. Folylpolyglutamate Synthetase (10Fthf) (EC 6.3.2.17), encoded by WWC_RS11945 and WWC_RS11945.
- Water + 5,10-Methenyltetrahydrofolate ⇌ 10-Formyltetrahydrofolate + proton in the cytosol. Methenyltetrahydrofolate Cyclohydrolase (EC 3.5.4.9), encoded by WWC_RS12280 or (WWC_RS08875 and WWC_RS08875).
- 2-Amino-4-hydroxy-6-hydroxymethyl-7,8-dihydropteridine diphosphate + 4-Aminobenzoate → Dihydropteroate + Diphosphate in the cytosol. dihydropteroate synthase (EC 2.5.1.15), encoded by 1169269.3.432.peg.
- 7,8-dihydroneopterin 3-triphosphate(4-) + 3 Water → Dihydroneopterin + 2 proton + 3 hydrogenphosphate in the cytosol. alkaline phosphatase (Dihydroneopterin) (EC 3.1.3.1), encoded by WWC_RS16960.
- Dihydroneopterin → 2-Amino-4-hydroxy-6-hydroxymethyl-7,8-dihydropteridine + glycolaldehyde in the cytosol. dihydroneopterin aldolase (EC 4.1.2.25), encoded by 1169269.3.433_7.peg.
- 2-Amino-4-hydroxy-6-hydroxymethyl-7,8-dihydropteridine + ATP → 2-Amino-4-hydroxy-6-hydroxymethyl-7,8-dihydropteridine diphosphate + AMP + proton in the cytosol. 2-amino-4-hydroxy-6-hydroxymethyldihydropteridine diphosphokinase (EC 2.7.6.3), encoded by 1169269.3.434.peg.
- meso-2,6-Diaminoheptanedioate + Water + Nicotinamide adenine dinucleotide phosphate ⇌ proton + L-2-Amino-6-oxopimelate + Nicotinamide adenine dinucleotide phosphate - reduced + Ammonium in the cytosol. Meso-diaminopimelate D-dehydrogenase (EC 1.4.1.16), encoded by 1169269.3.1294.peg.
- 7,8-dihydroneopterin 3-triphosphate(4-) + Water → Dihydroneopterin monophosphate + proton + Diphosphate in the cytosol. Dihydroneopterin triphosphate pyrophosphatase (EC 3.6.1.-), no gene assigned.
- Dihydroneopterin monophosphate + Water → Dihydroneopterin + hydrogenphosphate in the cytosol. Dihydroneopterin monophosphate dephosphorylase (EC 3.6.1.-), no gene assigned.
- 5-formyltetrahydrofolate(2-) + ATP → ADP + 5,10-Methenyltetrahydrofolate + hydrogenphosphate in the cytosol. 5-Formethyltetrahydrofolate Cyclo-Ligase (EC 6.3.3.2), encoded by WWC_RS11400.
- 5,10-Methylenetetrahydrofolate + Nicotinamide adenine dinucleotide phosphate ⇌ 5,10-Methenyltetrahydrofolate + Nicotinamide adenine dinucleotide phosphate - reduced in the cytosol. Methylenetetrahydrofolate Dehydrogenase (NADP) (EC 1.5.1.5), encoded by WWC_RS08875 and WWC_RS08875.
- 5-Methyltetrahydrofolate + Nicotinamide adenine dinucleotide phosphate ⇌ 2 proton + 5,10-Methylenetetrahydrofolate + Nicotinamide adenine dinucleotide phosphate - reduced in the cytosol. methylenetetrahydrofolate reductase NADPH2 (EC 1.5.1.20), encoded by WWC_RS05560.
- GTP + Water → Formamidopyrimidine nucleoside triphosphate in the cytosol. GTP 7, 8-8, 9-Dihydrolase (EC 3.5.4.16), encoded by WWC_RS06680.
- Formamidopyrimidine nucleoside triphosphate + Water → 2,5-Diaminopyrimidine nucleoside triphosphate + Formate + proton in the cytosol. Formamidopyrimidine Nucleoside Triphosphate 7, 8-8, 9-Dihydrolase (EC 3.5.4.16), encoded by WWC_RS06680.
- 2,5-Diaminopyrimidine nucleoside triphosphate → 2,5-Diamino-6-(5-triphosphoryl-3,4-trihydroxy-2-oxopentyl)- amino-4-oxopyrimidine in the cytosol. GTP 7, 8-8, 9-Dihydrolase (EC 3.5.4.16), encoded by WWC_RS06680.
- 7,8-dihydroneopterin 3-triphosphate(4-) + Water → 2,5-Diamino-6-(5-triphosphoryl-3,4-trihydroxy-2-oxopentyl)- amino-4-oxopyrimidine in the cytosol. 2-Amino-4-Hydroxy-6- (Erythro-1, 2, 3-Trihydroxypropyl) Dihydropteridine Triphosphate 7, 8-8, 9-Dihydrolase (EC 3.5.4.16), encoded by WWC_RS06680.

Subsystem: Folate metabolism